84112.3 (emmamglass/PATHGENN): Cysteine and methionine metabolism
Organism: Eggerthella lenta
17 reactions and 21 genes.
The model file names no subsystems; reactions are grouped by the subsystem or pathway that their identifiers have in BiGG, VMH, KEGG or MetaCyc, so a group may be only a fragment of its pathway.
Identifiers like ele:Elen_0294 are KEGG genes, often of other species, which seem to stand in for this genome's matching genes.

reaction | equation | compartment | EC | gene rule | PMID
Homoserine O-Succinyltransferase | L-Homoserine + Succinyl-CoA => O-Succinyl-L-homoserine + CoA | cytosol | 2.3.1.46 | ele:Elen_0294 | -
Acetyl-CoA:L-homoserine O-acetyltransferase | Acetyl-CoA + L-Homoserine => CoA + O-Acetyl-L-homoserine | cytosol | 2.3.1.31 | ele:Elen_0294 | -
O-Acetyl-L-Homoserine:Hydrogen Sulfide S-(3-Amino-3-Carboxypropyl)Transferase | H2S + O-Acetyl-L-homoserine => Homocysteine + Acetate | cytosol | 2.5.1.49, 4.2.99.10 | ele:Elen_0295 or aeq:AEQU_1955 | -
5-Methyltetrahydrofolate:L-homocysteine S-methyltransferase | 5-Methyltetrahydrofolate + Homocysteine <=> L-Methionine + Tetrahydrofolate | cytosol | 2.1.1.13 | cagg:HYG79_03480 or daa:AKL17_2636 or ele:Elen_2573 | -
Methionine Adenosyltransferase | H2O + ATP + L-Methionine => Phosphate + PPi + S-Adenosyl-L-methionine + H+ | cytosol | 2.5.1.6 | ele:Elen_1306 | -
DNA (cytosine-5-)-methyltransferase | DNA cytosine + S-Adenosyl-L-methionine <=> DNA 5-methylcytosine + S-Adenosyl-homocysteine + H+ | cytosol | 2.1.1.37 | amij:EQM06_00700 or dsw:QR90_05065 or ral:Rumal_2514 | -
ADENOSYLHOMOCYSTEINASE-RXN | H2O + S-Adenosyl-homocysteine <=> Homocysteine + Adenosine | cytosol | 3.3.1.1 | ele:Elen_1209 | -
3-Mercaptolactate:NAD+ oxidoreductase | 3-Mercaptolactate + NAD <=> NADH + H+ + Mercaptopyruvate | cytosol | 1.1.1.27 | ele:Elen_2253 | -
CGT | Mercaptopyruvate + L-Glutamate <=> L-Cysteine + 2-Oxoglutarate | cytosol | 2.6.1.1, 2.6.1.3 | ele:Elen_0186 or tna:CTN_1319 | -
L-Cysteate:2-oxoglutarate aminotransferase | L-Cysteate + 2-Oxoglutarate <=> 3-Sulfopyruvate + L-Glutamate | cytosol | 2.6.1.1 | ele:Elen_0186 or tna:CTN_1319 | -
3-Sulfino-L-Alanine:2-Oxoglutarate Aminotransferase | 3-Sulfinoalanine + 2-Oxoglutarate <=> 3-Sulfinopyruvate + L-Glutamate | cytosol | 2.6.1.1 | ele:Elen_0186 or tna:CTN_1319 | -
(R)-2-hydroxyacid:NAD+ oxidoreductase | (2R)-3-Sulfolactate + NAD <=> NADH + H+ + 3-Sulfopyruvate | cytosol | 1.1.1.272, 1.1.1.337 | ele:Elen_1140 | -
L-Cysteine Hydrogen-Sulfide-Lyase (Deaminating; Pyruvate-Forming) | H2O + L-Cysteine => NH3 + Pyruvate + H+ + H2S | cytosol | 4.1.99.1, 4.4.1.1, 4.4.1.28 | mjh:JH146_0918 | -
Cysteine Synthase | H2S + O-Acetyl-L-serine => Acetate + L-Cysteine | cytosol | 2.5.1.47, 2.5.1.65 | ele:Elen_2286 | -
L-Serine hydro-lyase (deaminating) | L-Serine <=> Dehydroalanine + H2O | cytosol | 4.3.1.17 | ele:Elen_0952 | -
Serine Acetyltransferase | Acetyl-CoA + L-Serine <=> CoA + O-Acetyl-L-serine | cytosol | 2.3.1.30 | cmed:FE773_06795 or ele:Elen_2236 | -
5-Methylthio-5-deoxy-D-ribose-1-phosphate ketol-isomerase | methylthioribose-1-phosphate <=> methylthioribulose-1-phosphate | cytosol | 5.3.1.23 | ele:Elen_1400 | -